Pathway: Metabolic pathways - Streptomyces coelicolor (part 7 of 10)
KEGG pathway sco01100
Organism: Streptomyces coelicolor (Prokaryotes > Bacteria > Actinomycetota > Streptomyces)
Derived from the reference map by orthology, which does not show that the pathway is active here.

[Further reactions]
  Prephenate <=> 3-(4-Hydroxyphenyl)pyruvate. Prephenate + NAD+ <=> 3-(4-Hydroxyphenyl)pyruvate + CO2 + NADH + H+ (R01728, EC 1.3.1.12). Catalysed by prephenate dehydrogenase: SCI51.01c (SCO1761), SCE8.14c (SCO3221).
  Pectin <=> Pectate. Pectin + n H2O <=> n Methanol + Pectate (R02362, EC 3.1.1.11). Catalysed by pectinesterase: SCI39.26c (SCO1879).
  L-Arogenate <=> L-Phenylalanine. L-Arogenate <=> L-Phenylalanine + H2O + CO2 (R00691, EC 4.2.1.51). Catalysed by prephenate dehydratase: SCD78.29c.
  N-Acetyl-D-mannosamine <=> N-Acetylneuraminate. N-Acetylneuraminate + Orthophosphate <=> N-Acetyl-D-mannosamine + Phosphoenolpyruvate + H2O (R01804, EC 2.5.1.56). Catalysed by N-acetylneuraminate synthase: 2SCK8.07.
  L-Glutamate 5-semialdehyde <=> L-Glutamate. L-Glutamate 5-semialdehyde + NADP+ + H2O <=> L-Glutamate + NADPH + H+ (R13148, EC 1.2.1.88). Catalysed by 1-pyrroline-5-carboxylate dehydrogenase: SC8D9.32 (SCO5520).
  O-Acetyl-L-serine + Hydrogen sulfide <=> L-Cysteine. O-Acetyl-L-serine + Hydrogen sulfide <=> L-Cysteine + Acetate (R00897, EC 2.5.1.47). Catalysed by cysteine synthase: SCG20A.08c (SCO1028).
  L-Ornithine <=> Putrescine. L-Ornithine <=> Putrescine + CO2 (R00670, EC 4.1.1.17). Catalysed by ornithine decarboxylase: SC1C3.23 (SCO6035).
  Betaine aldehyde <=> Betaine. Betaine aldehyde + NAD+ + H2O <=> Betaine + NADH + 2 H+ (R02565, EC 1.2.1.8). Catalysed by betaine-aldehyde dehydrogenase: SC2A6.13 (SCO4828), SC6A9.10c (SCO5657), SC8B7.12c (SCO5666).
  Betaine aldehyde <=> Betaine. Betaine aldehyde + NADP+ + H2O <=> Betaine + NADPH + 2 H+ (R02566, EC 1.2.1.8). Catalysed by betaine-aldehyde dehydrogenase: SC2A6.13, SC6A9.10c, SC8B7.12c.
  Hexadecanoic acid <=> Palmitoyl-CoA. ATP + Hexadecanoic acid + CoA <=> AMP + Palmitoyl-CoA + Diphosphate (R01280, EC 6.2.1.3). Catalysed by long-chain-fatty-acid---CoA ligase: 2SCG61.12c (SCO1330), SC6G10.04 (SCO2131), SCC77.28c (SCO2561), SCC46.05c (SCO2720), SCD35.10 (SCO4503), SC4B5.02c (SCO6552), SC6F7.21 (SCO6968), SC4G10.08c (SCO7329).
  Ubiquinone + NADH + H+ => Ubiquinol + NAD+. Ubiquinone + NADH + H+ + 4 H+ <=> Ubiquinol + NAD+ + 4 H+ (R11945, EC 7.1.1.2). Catalysed by NADH-quinone oxidoreductase subunit A: SCD16A.21c (SCO4562), SCD20.17 (SCO4599); NADH-quinone oxidoreductase subunit B: SCD16A.20c (SCO4563), SCD20.18 (SCO4600); NADH-quinone oxidoreductase subunit C: SCD16A.19c (SCO4564), SCD39.01 (SCO4601); NADH-quinone oxidoreductase subunit D: SCE126.10 (SCO3392), SCD16A.18c (SCO4565); NADH-quinone oxidoreductase subunit E: SCD16A.17c (SCO4566); NADH-quinone oxidoreductase subunit F: SCD16A.16c (SCO4567), SC4B5.10c (SCO6560); NADH-quinone oxidoreductase subunit G: SCD16A.15c (SCO4568); NADH-quinone oxidoreductase subunit H: SCD16A.14c (SCO4569), SCD39.02 (SCO4602); NADH-quinone oxidoreductase subunit I: SCD16A.13c (SCO4570), SCD39.03 (SCO4603); NADH-quinone oxidoreductase subunit J: SCD16A.12c (SCO4571), SCD39.04 (SCO4604); NADH-quinone oxidoreductase subunit K: SCD16A.11c (SCO4572), SCD39.05 (SCO4605); NADH-quinone oxidoreductase subunit L: SCD16A.10c (SCO4573), SCD39.06 (SCO4606); NADH-quinone oxidoreductase subunit M: SCD16A.09c (SCO4574), SCD39.07 (SCO4607); NADH-quinone oxidoreductase subunit N: SCD16A.08c (SCO4575), SCD39.08 (SCO4608).
  D-Ribose 5-phosphate <=> 5-Phospho-alpha-D-ribose 1-diphosphate. ATP + D-Ribose 5-phosphate <=> AMP + 5-Phospho-alpha-D-ribose 1-diphosphate (R01049, EC 2.7.6.1). Catalysed by ribose-phosphate pyrophosphokinase: prsA (SCO0782), SCE66.02 (SCO3123).
  D-Ribose 5-phosphate + D-Glyceraldehyde 3-phosphate + L-Glutamine <=> Pyridoxal phosphate. D-Ribose 5-phosphate + D-Glyceraldehyde 3-phosphate + L-Glutamine <=> Pyridoxal phosphate + L-Glutamate + 3 H2O + Orthophosphate (R10089, EC 4.3.3.6). Catalysed by pyridoxal 5'-phosphate synthase pdxS subunit: SCL2.13c (SCO1523); pyridoxal 5'-phosphate synthase pdxT subunit: SCL2.12c (SCO1522).
  2-Oxoadipate <=> Glutaryl-CoA. 2-Oxoadipate + CoA + NAD+ <=> Glutaryl-CoA + CO2 + NADH + H+ (R01933, EC 1.2.1.-). Catalysed by dihydrolipoyl dehydrogenase: SC5F7.21; 2-oxoglutarate dehydrogenase E2 component (dihydrolipoamide succinyltransferase): 2SCG18.15c, SC4B10.24c.
  Cadaverine <=> N-Hydroxycadaverine. Cadaverine + FADH2 + Oxygen <=> N-Hydroxycadaverine + FAD + H2O (R13598, EC 1.14.13.-). Catalysed by putrescine/cadaverine/1,3-diaminopropane N-hydroxylase: SC7H2.30c (SCO2016), SCC105.14 (SCO2783).
  N-Hydroxycadaverine <=> N1-Hydroxy-N1-succinylcadaverine. N-Hydroxycadaverine + Succinyl-CoA <=> N1-Hydroxy-N1-succinylcadaverine + CoA (R13599, EC 2.3.1.-). Catalysed by hydroxycadaverine acyltransferase: SCC105.15 (SCO2784).
  Malonyl-[acyl-carrier protein] + Hexadecanoyl-[acp] <=> 3-Oxostearoyl-[acp]. Hexadecanoyl-[acp] + Malonyl-[acyl-carrier protein] <=> 3-Oxostearoyl-[acp] + Acyl-carrier protein + CO2 (R07762, EC 2.3.1.179). Catalysed by 3-oxoacyl-[acyl-carrier-protein] synthase II: SCF11.28c, 2SCG18.13c, SC4A7.18, SCE29.17c.
  3-Oxostearoyl-[acp] <=> (3R)-3-Hydroxyoctadecanoyl-[acyl-carrier protein]. 3-Oxostearoyl-[acp] + NADPH + H+ <=> (3R)-3-Hydroxyoctadecanoyl-[acyl-carrier protein] + NADP+ (R07763, EC 1.1.1.100). Catalysed by 3-oxoacyl-[acyl-carrier protein] reductase: SCF12.09, fabG3, SCI28.09c, SCI8.16, SCE134.03c, SCD35.08c, SCD31.06, SCAH10.14c, SCAH10.29, SC5H1.26, SC8E7.07.
  Octanoic acid <=> [Lipoyl-carrier protein E2]-N6-octanoyl-L-lysine. ATP + Octanoic acid + Lipoyl-carrier protein E2 <=> [Lipoyl-carrier protein E2]-N6-octanoyl-L-lysine + AMP + Diphosphate (R12429, EC 6.3.1.20). Catalysed by lipoate---protein ligase: SC1A6.12c (SCO6423).
  Retinol <=> Retinal. Retinol + NAD+ <=> Retinal + NADH + H+ (R02124, EC 1.1.1.1). Catalysed by S-(hydroxymethyl)glutathione dehydrogenase / alcohol dehydrogenase: SCI30A.26c (SCO1705); alcohol dehydrogenase, propanol-preferring: SCJ12.11c (SCO0199), SC9H11.16c. (SCO7362).
  CoA <=> Acyl-carrier protein. CoA + Apo-[acyl-carrier protein] <=> Adenosine 3',5'-bisphosphate + Acyl-carrier protein (R01625, EC 2.7.8.7, 2.7.8.-). Catalysed by holo-[acyl-carrier protein] synthase: SC6G4.22c (SCO4744); enterobactin synthetase component D / holo-[acyl-carrier protein] synthase: SC5A7.23 (SCO6673); 4'-phosphopantetheinyl transferase: SC3F7.03c (SCO5883).
  Acyl-carrier protein <=> Pantetheine 4'-phosphate. Acyl-carrier protein + H2O <=> Pantetheine 4'-phosphate + Apo-[acyl-carrier protein] (R01623, EC 3.1.4.14). Catalysed by [acyl-carrier-protein] phosphodiesterase: SC5A7.22 (SCO6672).
  Hexadecanoyl-[acp] <=> Hexadecenoyl-[acyl-carrier protein]. Hexadecanoyl-[acp] + 2 Reduced ferredoxin + Oxygen + 2 H+ <=> Hexadecenoyl-[acyl-carrier protein] + 2 Oxidized ferredoxin + 2 H2O (R08161, EC 1.14.19.2). Catalysed by acyl-[acyl-carrier protein] desaturase: SC4C6.27c (SCO6717).
  Acetoacetyl-CoA <=> Acetoacetate. Succinyl-CoA + Acetoacetate <=> Succinate + Acetoacetyl-CoA (R00410, EC 2.8.3.5). Catalysed by 3-oxoacid CoA-transferase subunit A: SC4C6.13c (SCO6703); 3-oxoacid CoA-transferase subunit B: SC4C6.12c (SCO6702).
  Acetoacetyl-CoA <=> Acetoacetate. ATP + Acetoacetate + CoA <=> AMP + Diphosphate + Acetoacetyl-CoA (R01357, EC 6.2.1.16). Catalysed by acetoacetyl-CoA synthetase: SC1A8A.13c (SCO1393).
  Acetoacetyl-CoA <=> (S)-3-Hydroxybutanoyl-CoA. (S)-3-Hydroxybutanoyl-CoA + NADP+ <=> Acetoacetyl-CoA + NADPH + H+ (R01976, EC 1.1.1.157). Catalysed by 3-hydroxybutyryl-CoA dehydrogenase: SCBAC19F3.11, SCI35.13, SCH69.04c, 2SC6G5.29, SC9C7.11c.
  (S)-3-Hydroxybutanoyl-CoA <=> (R)-3-Hydroxybutanoyl-CoA (R03276, EC 5.1.2.3). Catalysed by 3-hydroxyacyl-CoA dehydrogenase / enoyl-CoA hydratase / 3-hydroxybutyryl-CoA epimerase: SC5F2A.15, SC6A5.38.
  Butanoyl-CoA <=> Crotonoyl-CoA. Butanoyl-CoA + NADP+ <=> Crotonoyl-CoA + NADPH + H+ (R09738, EC 1.3.1.86). Catalysed by crotonyl-CoA reductase: SC9C7.09c (SCO6473).
  3-Oxopropanoate <=> beta-Alanine. beta-Alanine + 2-Oxoglutarate <=> 3-Oxopropanoate + L-Glutamate (R00908, EC 2.6.1.19, 2.6.1.55). Catalysed by 4-aminobutyrate aminotransferase: SC3C8.31, SC2C3.01; 4-aminobutyrate aminotransferase / (S)-3-amino-2-methylpropionate transaminase / 5-aminovalerate transaminase: gabT; taurine---2-oxoglutarate transaminase: SC66T3.33 (SCO3622).
  Propanoyl-CoA <=> Propanoyl phosphate. Propanoyl-CoA + Orthophosphate <=> Propanoyl phosphate + CoA (R00921, EC 2.3.1.8). Catalysed by phosphate acetyltransferase: SC8F4.29c.
  Methylmalonate <=> (R)-Methylmalonyl-CoA. Methylmalonate + CoA + ATP <=> (R)-Methylmalonyl-CoA + AMP + Diphosphate (R03383, EC 6.2.1.-). Catalysed by malonyl-CoA/methylmalonyl-CoA synthetase: SCC24.15 (SCO2444).
  Propanoyl-CoA <=> 2-Methylacetoacetyl-CoA. Propanoyl-CoA + Acetyl-CoA <=> CoA + 2-Methylacetoacetyl-CoA (R00927, EC 2.3.1.16). Catalysed by acetyl-CoA acyltransferase: 2SCG61.06c, SC1C3.15c.
  Propanoyl-CoA <=> Enzyme N6-(S-propyldihydrolipoyl)lysine. Propanoyl-CoA + Enzyme N6-(dihydrolipoyl)lysine <=> CoA + Enzyme N6-(S-propyldihydrolipoyl)lysine (R10998, EC 2.3.1.168). Catalysed by 2-oxoisovalerate dehydrogenase E2 component (dihydrolipoyl transacylase): SCGD3.16c, SCGD3.30c.
  2,5-Dichloro-4-oxohex-2-enedioate <=> 2,5-Dichloro-carboxymethylenebut-2-en-4-olide. 2,5-Dichloro-carboxymethylenebut-2-en-4-olide + H2O <=> 2,5-Dichloro-4-oxohex-2-enedioate (R06835, EC 3.1.1.45). Catalysed by carboxymethylenebutenolidase: 2SCD46.33 (SCO4219), SC9H11.13c (SCO7359).
  L-Glutamate <=> L-Glutamine. L-Glutamine + H2O <=> L-Glutamate + Ammonia (R00256, EC 3.5.1.2, 6.3.5.5). Catalysed by glutaminase: SC4G1.15 (SCO7049); carbamoyl-phosphate synthase large subunit: SC9C5.07c; carbamoyl-phosphate synthase small subunit: SC9C5.08c; phosphoribosylformylglycinamidine synthase subunit PurQ / glutaminase: SCD25.14.
  L-Glutamate <=> D-Glutamate (R00260, EC 5.1.1.3). Catalysed by glutamate racemase: 2SCG2.32c (SCO1018).
  2-Oxoglutarate <=> L-Glutamate. 2 L-Glutamate + NADP+ <=> L-Glutamine + 2-Oxoglutarate + NADPH + H+ (R00114, EC 1.4.1.13). Catalysed by glutamate synthase (NADPH) large chain: SC3A3.04c; glutamate synthase (NADPH) small chain: SC3C9.12, SC3A3.03c.
  L-Glutamate <=> (S)-1-Pyrroline-5-carboxylate. (S)-1-Pyrroline-5-carboxylate + NAD+ + 2 H2O <=> L-Glutamate + NADH + H+ (R00707, EC 1.2.1.88). Catalysed by 1-pyrroline-5-carboxylate dehydrogenase: SC8D9.32.
  2-Oxoglutarate <=> L-Glutamate. L-Glutamate + NAD+ + H2O <=> 2-Oxoglutarate + Ammonia + NADH + H+ (R00243, EC 1.4.1.2). Catalysed by glutamate dehydrogenase: SCE99.06c (SCO2999).
  Glycine + 2-Oxoglutarate <=> Glyoxylate + L-Glutamate. Glycine + H2O + Oxygen <=> Glyoxylate + Ammonia + Hydrogen peroxide (R00366, EC 1.4.3.3). Catalysed by D-amino-acid oxidase: SC5F2A.23c (SCO6740).
  Glyoxylate <=> 2-Hydroxy-3-oxopropanoate. 2 Glyoxylate <=> 2-Hydroxy-3-oxopropanoate + CO2 (R00013, EC 4.1.1.47). Catalysed by tartronate-semialdehyde synthase: SC2G5.22 (SCO6201).
  (4R)-4-Hydroxy-2-oxoglutarate <=> L-erythro-4-Hydroxyglutamate. L-erythro-4-Hydroxyglutamate + 2-Oxoglutarate <=> (4R)-4-Hydroxy-2-oxoglutarate + L-Glutamate (R05052, EC 2.6.1.1). Catalysed by aspartate aminotransferase: SCD82.16c.
  L-erythro-4-Hydroxyglutamate <=> L-1-Pyrroline-3-hydroxy-5-carboxylate. L-1-Pyrroline-3-hydroxy-5-carboxylate + NAD+ + 2 H2O <=> L-erythro-4-Hydroxyglutamate + NADH + H+ (R04444, EC 1.2.1.88). Catalysed by 1-pyrroline-5-carboxylate dehydrogenase: SC8D9.32.
  L-erythro-4-Hydroxyglutamate <=> L-1-Pyrroline-3-hydroxy-5-carboxylate. L-1-Pyrroline-3-hydroxy-5-carboxylate + NADP+ + 2 H2O <=> L-erythro-4-Hydroxyglutamate + NADPH + H+ (R04445, EC 1.2.1.88). Catalysed by 1-pyrroline-5-carboxylate dehydrogenase: SC8D9.32.
  L-erythro-4-Hydroxyglutamate <=> L-4-Hydroxyglutamate semialdehyde. L-erythro-4-Hydroxyglutamate + NADH + H+ <=> L-4-Hydroxyglutamate semialdehyde + NAD+ + H2O (R05051, EC 1.2.1.88). Catalysed by 1-pyrroline-5-carboxylate dehydrogenase: SC8D9.32.
  Glyoxylate <=> Glycolate. Glycolate + Acceptor <=> Glyoxylate + Reduced acceptor (R00476, EC 1.1.99.14). Catalysed by glycolate dehydrogenase FAD-linked subunit: SCE19A.25c.
  Glycolaldehyde <=> Glycolate. Glycolaldehyde + NAD+ + H2O <=> Glycolate + NADH + H+ (R01333, EC 1.2.1.21). Catalysed by lactaldehyde dehydrogenase / glycolaldehyde dehydrogenase: SCE65.22 (SCO3486).
  Hydroxypyruvate <=> 2-Hydroxy-3-oxopropanoate (R01394, EC 5.3.1.22). Catalysed by hydroxypyruvate isomerase: SC2G5.27c (SCO6206).
  Glycine <=> L-2-Amino-3-oxobutanoic acid. Acetyl-CoA + Glycine <=> CoA + L-2-Amino-3-oxobutanoic acid (R00371, EC 2.3.1.29). Catalysed by glycine C-acetyltransferase: SC1A2.09 (SCO6800).
  Glycine <=> L-Threonine. L-Threonine <=> Glycine + Acetaldehyde (R00751, EC 4.1.2.48). Catalysed by threonine aldolase: 2SCG4.03c (SCO1087).
  L-Threonine <=> L-2-Amino-3-oxobutanoic acid. L-Threonine + NAD+ <=> L-2-Amino-3-oxobutanoic acid + NADH + H+ (R01465, EC 1.1.1.103). Catalysed by threonine 3-dehydrogenase: tdh (SCO6799).
  (S)-Lactate <=> Acetate. (S)-Lactate + Oxygen <=> Acetate + CO2 + H2O (R00319, EC 1.13.12.4). Catalysed by lactate 2-monooxygenase: SCF81.22 (SCO0763).
  Acetate <=> Acetyl adenylate. ATP + Acetate <=> Diphosphate + Acetyl adenylate (R00316, EC 6.2.1.1). Catalysed by acetyl-CoA synthetase: SCH5.26, SC2G5.16.
  Acetyl adenylate <=> Acetyl-CoA. Acetyl adenylate + CoA <=> AMP + Acetyl-CoA (R00236, EC 6.2.1.1). Catalysed by acetyl-CoA synthetase: SCH5.26, SC2G5.16.
  Acetaldehyde <=> Acetate. Acetaldehyde + NAD+ + H2O <=> Acetate + NADH + H+ (R00710, EC 1.2.1.3). Catalysed by aldehyde dehydrogenase (NAD+): SCI30A.27c, SCE9.27c, SCK13.05c, SC9A4.01.
  Acetaldehyde <=> Acetate. Acetaldehyde + NADP+ + H2O <=> Acetate + NADPH + H+ (R00711, EC 1.2.1.-). Catalysed by aldehyde dehydrogenase: thcA (SCO1174).
  Methylglyoxal <=> Pyruvate. Methylglyoxal + NAD+ + H2O <=> Pyruvate + NADH + H+ (R00203, EC 1.2.1.22). Catalysed by lactaldehyde dehydrogenase / glycolaldehyde dehydrogenase: SCE65.22.
  Acetyl phosphate <=> Acetate. Acetyl phosphate + H2O <=> Acetate + Orthophosphate (R00317, EC 3.6.1.7). Catalysed by acylphosphatase: SC7A1.20 (SCO5576).
  Pyruvate <=> (R)-Lactate. (R)-Lactate + Acceptor <=> Pyruvate + Reduced acceptor (R00297, EC 1.1.99.6). Catalysed by D-lactate dehydrogenase: SC5F1.26 (SCO7572).
  Pyruvate <=> (R)-Lactate. (R)-Lactate + NAD+ <=> Pyruvate + NADH + H+ (R00704, EC 1.1.1.28). Catalysed by D-lactate dehydrogenase: SCE10.12c (SCO2118).
  Pyruvate <=> L-Cysteine. L-Cysteine + H2O <=> Hydrogen sulfide + Pyruvate + Ammonia (R00782, EC 4.4.1.1, 4.4.1.13). Catalysed by cystathionine gamma-lyase: SCQ11.03c; cysteine-S-conjugate beta-lyase: malY, 3SC5B7.09c.
  L-Cystine <=> Thiocysteine. L-Cystine + H2O <=> Pyruvate + Ammonia + Thiocysteine (R02408, EC 4.4.1.1, 4.4.1.13). Catalysed by cystathionine gamma-lyase: SCQ11.03c; cysteine-S-conjugate beta-lyase: malY, 3SC5B7.09c.
  L-Cysteate <=> 3-Sulfopyruvate. L-Cysteate + 2-Oxoglutarate <=> 3-Sulfopyruvate + L-Glutamate (R02433, EC 2.6.1.1). Catalysed by aspartate aminotransferase: SCD82.16c.
  D-Alanine <=> D-Alanyl-D-alanine. ATP + 2 D-Alanine <=> ADP + Orthophosphate + D-Alanyl-D-alanine (R01150, EC 6.3.2.4). Catalysed by D-alanine-D-alanine ligase: SC7A1.04 (SCO5560).
  Pyruvate <=> Mercaptopyruvate. Mercaptopyruvate + Thioredoxin <=> Hydrogen sulfide + Pyruvate + Thioredoxin disulfide (R03105, EC 2.8.1.2). Catalysed by thiosulfate/3-mercaptopyruvate sulfurtransferase: SCD84.31 (SCO4164), SC9B10.21 (SCO5854).
  Pyruvate <=> Acetate. Pyruvate + Ubiquinone + H2O <=> Acetate + Ubiquinol + CO2 (R03145, EC 1.2.5.1). Catalysed by pyruvate dehydrogenase (quinone): SC1A9.19 (SCO6155), SC6D11.08 (SCO7412).
  3-Sulfinylpyruvate <=> 3-Sulfino-L-alanine. 3-Sulfino-L-alanine + 2-Oxoglutarate <=> 3-Sulfinylpyruvate + L-Glutamate (R02619, EC 2.6.1.1). Catalysed by aspartate aminotransferase: SCD82.16c.
  L-Cysteine + [Enzyme]-cysteine <=> [Enzyme]-S-sulfanylcysteine. [Enzyme]-cysteine + L-Cysteine <=> [Enzyme]-S-sulfanylcysteine + L-Alanine (R07460, EC 2.8.1.7). Catalysed by cysteine desulfurase: SC6G10.30 (SCO2157), SC2A11.20 (SCO5486).
  3-Sulfino-L-alanine <=> Hypotaurine. 3-Sulfino-L-alanine <=> Hypotaurine + CO2 (R02466, EC 4.1.1.15). Catalysed by glutamate decarboxylase: SCE9.23.
  Taurine <=> L-Cysteate. L-Cysteate <=> Taurine + CO2 (R01682, EC 4.1.1.15). Catalysed by glutamate decarboxylase: SCE9.23.
  Taurine <=> Sulfoacetaldehyde. Taurine + 2-Oxoglutarate <=> Sulfoacetaldehyde + L-Glutamate (R01684, EC 2.6.1.55). Catalysed by taurine---2-oxoglutarate transaminase: SC66T3.33.
  Mercaptopyruvate <=> L-Cysteine. L-Cysteine + 2-Oxoglutarate <=> Mercaptopyruvate + Glutamate (R00896, EC 2.6.1.1). Catalysed by aspartate aminotransferase: SCD82.16c.
  Phosphoenolpyruvate <=> Pyruvate. Nucleoside triphosphate + Pyruvate <=> NDP + Phosphoenolpyruvate (R02320, EC 2.7.1.40). Catalysed by pyruvate kinase: SC7H2.28c, SC8F4.27c.
  Phosphoenolpyruvate <=> Enolpyruvoyl-2-diphospho-5'-guanosine. Phosphoenolpyruvate + GTP <=> Enolpyruvoyl-2-diphospho-5'-guanosine + Diphosphate (R12646, EC 2.7.7.105). Catalysed by 2-phospho-L-lactate/phosphoenolpyruvate guanylyltransferase: SC7A1.01c.
  Enolpyruvoyl-2-diphospho-5'-guanosine <=> Dehydro coenzyme F420-0. Enolpyruvoyl-2-diphospho-5'-guanosine + 7,8-Didemethyl-8-hydroxy-5-deazariboflavin <=> GMP + Dehydro coenzyme F420-0 (R12648, EC 2.7.8.28). Catalysed by LPPG:FO 2-phospho-L-lactate transferase: SCE34.17.
  Dehydro coenzyme F420-0 <=> Coenzyme F420-0. Coenzyme F420-0 + FMN <=> Dehydro coenzyme F420-0 + Reduced FMN (R12720, EC 1.3.8.17). Catalysed by dehydro coenzyme F420 reductase / coenzyme F420-0:L-glutamate ligase / coenzyme F420-1:gamma-L-glutamate ligase: SCE34.18.
  Oxaloacetate <=> L-Aspartate. L-Aspartate + H2O + Oxygen <=> Oxaloacetate + Ammonia + Hydrogen peroxide (R00357, EC 1.4.3.16). Catalysed by L-aspartate oxidase: SCE94.33c.
  2-Oxoglutarate <=> Succinyl-CoA. 2-Oxoglutarate + CoA + NAD+ <=> Succinyl-CoA + CO2 + NADH + H+ (R08549, EC 1.2.1.105). Catalysed by dihydrolipoyl dehydrogenase: SC5F7.21; 2-oxoglutarate dehydrogenase E2 component (dihydrolipoamide succinyltransferase): 2SCG18.15c, SC4B10.24c; multifunctional 2-oxoglutarate metabolism enzyme: SCCB12.05c.
  D-Glutamate <=> D-Glutamine. D-Glutamine + H2O <=> D-Glutamate + Ammonia (R01579, EC 3.5.1.2). Catalysed by glutaminase: SC4G1.15; phosphoribosylformylglycinamidine synthase subunit PurQ / glutaminase: SCD25.14.
  (3S)-Citramalyl-CoA <=> Itaconyl-CoA. (3S)-Citramalyl-CoA <=> Itaconyl-CoA + H2O (R02491, EC 4.2.1.56). Catalysed by itaconyl-CoA hydratase: sapE (SCP1.303), sapE (SCP1.51c).
  (3S)-Citramalyl-CoA <=> (S)-2-Methylmalate. Succinyl-CoA + (S)-2-Methylmalate <=> Succinate + (3S)-Citramalyl-CoA (R03154, EC 2.8.3.22). Catalysed by itaconate CoA-transferase: SCE66.09 (SCO3130).
  trans,trans-Farnesyl diphosphate <=> (1E,4S,5E,7R)-Germacra-1(10),5-dien-11-ol. trans,trans-Farnesyl diphosphate + H2O <=> (1E,4S,5E,7R)-Germacra-1(10),5-dien-11-ol + Diphosphate (R07647, EC 4.2.3.22). Catalysed by germacradienol/geosmin synthase: SC9B1.20 (SCO6073).
  5'-Methylthioadenosine <=> 5'-S-Methyl-5'-thioinosine. 5'-Methylthioadenosine + H2O <=> 5'-S-Methyl-5'-thioinosine + Ammonia (R09660, EC 3.5.4.31). Catalysed by 5-methylthioadenosine/S-adenosylhomocysteine deaminase: SC3C9.19c (SCO1984).
  2-Methylpropanoyl-CoA <=> 2-Methylprop-2-enoyl-CoA. 2-Methylpropanoyl-CoA + Acceptor <=> 2-Methylprop-2-enoyl-CoA + Reduced acceptor (R02661, EC 1.3.8.5, 1.3.8.7). Catalysed by acyl-CoA dehydrogenase: SCI30A.11, StBAC16H6.19; short-chain 2-methylacyl-CoA dehydrogenase: SCC105.10 (SCO2779).
  2-Methylprop-2-enoyl-CoA <=> (S)-3-Hydroxyisobutyryl-CoA. 2-Methylprop-2-enoyl-CoA + H2O <=> (S)-3-Hydroxyisobutyryl-CoA (R04224, EC 4.2.1.17). Catalysed by enoyl-CoA hydratase: SC3D11.16; 3-hydroxyacyl-CoA dehydrogenase / enoyl-CoA hydratase / 3-hydroxybutyryl-CoA epimerase: SC5F2A.15, SC6A5.38.
  (S)-3-Hydroxyisobutyrate <=> (S)-Methylmalonate semialdehyde. (S)-3-Hydroxyisobutyrate + NAD+ <=> (S)-Methylmalonate semialdehyde + NADH + H+ (R05066, EC 1.1.1.31). Catalysed by 3-hydroxyisobutyrate dehydrogenase: SCM1.40c (SCO0907).
  (S)-Methylmalonate semialdehyde <=> Propanoyl-CoA. (S)-Methylmalonate semialdehyde + CoA + NAD+ <=> Propanoyl-CoA + CO2 + NADH + H+ (R00935, EC 1.2.1.27). Catalysed by malonate-semialdehyde dehydrogenase (acetylating) / methylmalonate-semialdehyde dehydrogenase: SCC46.11c.
  (S)-Methylmalonate semialdehyde <=> Methylmalonate. (S)-Methylmalonate semialdehyde + NAD+ + H2O <=> Methylmalonate + NADH + H+ (R03869, EC 1.2.1.3). Catalysed by aldehyde dehydrogenase (NAD+): SCI30A.27c, SCE9.27c, SCK13.05c, SC9A4.01.
  (S)-Methylmalonate semialdehyde <=> L-3-Aminoisobutanoate. L-3-Aminoisobutanoate + 2-Oxoglutarate <=> (S)-Methylmalonate semialdehyde + L-Glutamate (R04188, EC 2.6.1.22). Catalysed by 4-aminobutyrate aminotransferase / (S)-3-amino-2-methylpropionate transaminase / 5-aminovalerate transaminase: gabT.
  2-Methylpropanoyl-CoA <=> [Dihydrolipoyllysine-residue (2-methylpropanoyl)transferase] S-(2-methylpropanoyl)dihydrolipoyllysine. 2-Methylpropanoyl-CoA + Enzyme N6-(dihydrolipoyl)lysine <=> CoA + [Dihydrolipoyllysine-residue (2-methylpropanoyl)transferase] S-(2-methylpropanoyl)dihydrolipoyllysine (R02662, EC 2.3.1.168). Catalysed by 2-oxoisovalerate dehydrogenase E2 component (dihydrolipoyl transacylase): SCGD3.16c, SCGD3.30c.
  Phenylpyruvate <=> 2-Hydroxyphenylacetate. Phenylpyruvate + Oxygen <=> 2-Hydroxyphenylacetate + CO2 (R01372, EC 1.13.11.27). Catalysed by 4-hydroxyphenylpyruvate dioxygenase: SCE19A.27c.
  2-Phenylacetamide <=> Phenylacetic acid. 2-Phenylacetamide + H2O <=> Phenylacetic acid + Ammonia (R02540, EC 3.5.1.4). Catalysed by amidase: SC3A7.12 (SCO6344), SC7H9.13c (SCO7601).
  Maleylpyruvate <=> 3-Fumarylpyruvate (R03868, EC 5.2.1.4). Catalysed by maleylpyruvate isomerase: SCC54.19 (SCO1959).
  L-Phenylalanine <=> 2-Phenylacetamide. L-Phenylalanine + Oxygen <=> 2-Phenylacetamide + CO2 (R00698, EC 1.11.1.21). Catalysed by catalase-peroxidase: cpeB (SCO0560).
  L-Tyrosine + 3,4-Dihydroxy-L-phenylalanine <=> Dopaquinone. 3,4-Dihydroxy-L-phenylalanine + L-Tyrosine + Oxygen <=> Dopaquinone + 3,4-Dihydroxy-L-phenylalanine + H2O (R02078, EC 1.14.18.1). Catalysed by tyrosinase: SCC61A.21c.
  3-(4-Hydroxyphenyl)pyruvate <=> (S)-4-Hydroxymandelate. 3-(4-Hydroxyphenyl)pyruvate + Oxygen <=> (S)-4-Hydroxymandelate + CO2 (R06632, EC 1.13.11.46). Catalysed by 4-hydroxymandelate synthase: SCE63.04 (SCO3229).
  (S)-4-Hydroxymandelate <=> 4-Hydroxyphenylglyoxylate. (S)-4-Hydroxymandelate + Oxygen <=> 4-Hydroxyphenylglyoxylate + Hydrogen peroxide (R06633, EC 1.1.3.46). Catalysed by 4-hydroxymandelate oxidase: SCE63.05 (SCO3228).
  4-Hydroxyphenylglyoxylate <=> L-4-Hydroxyphenylglycine. 4-Hydroxyphenylglyoxylate + L-Tyrosine <=> L-4-Hydroxyphenylglycine + 3-(4-Hydroxyphenyl)pyruvate (R06626, EC 2.6.1.103). Catalysed by (S)-3,5-dihydroxyphenylglycine transaminase: SCE8.20c (SCO3227).
  Mandelonitrile <=> Prunasin. Prunasin + H2O <=> Mandelonitrile + D-Glucose (R02558, EC 3.2.1.21). Catalysed by beta-glucosidase: SCF51A.36 (SCO0458), SC5H4.09c (SCO5685), SCO6597; beta-glucosidase: SCG22.05 (SCO1059), SCC117.04 (SCO2531), 2SCC13.06 (SCO2798), SC1F2.01 (SCO6604), SC5F1.12 (SCO7558).
  Prunasin <=> Amygdalin. Prunasin + D-Glucose <=> Amygdalin + H2O (R02985, EC 3.2.1.21). Catalysed by beta-glucosidase: SCF51A.36, SC5H4.09c, SCO6597; beta-glucosidase: SCG22.05, SCC117.04, 2SCC13.06, SC1F2.01, SC5F1.12.
  Isoquercitrin <=> Rutin. Rutin + H2O <=> Isoquercitrin + beta-L-Rhamnose (R13063, EC 3.2.1.40). Catalysed by alpha-L-rhamnosidase: SCF41.28c (SCO0369), SCF34.07 (SCO0488).
  Quercetin <=> Isoquercitrin. Isoquercitrin + H2O <=> Quercetin + beta-D-Glucose (R13065, EC 3.2.1.21). Catalysed by beta-glucosidase: SCF51A.36, SC5H4.09c, SCO6597; beta-glucosidase: SCG22.05, SCC117.04, 2SCC13.06, SC1F2.01, SC5F1.12.
  4-Coumaryl alcohol <=> p-Hydroxyphenyl lignin (R04007, EC 1.11.1.21). Catalysed by catalase-peroxidase: cpeB.
  Coniferyl alcohol <=> Guaiacyl lignin (R02596, EC 1.11.1.21). Catalysed by catalase-peroxidase: cpeB.
  Sinapyl alcohol <=> Syringyl lignin (R03919, EC 1.11.1.21). Catalysed by catalase-peroxidase: cpeB.
  Itaconate <=> Itaconyl-CoA. ATP + Itaconate + CoA <=> ADP + Orthophosphate + Itaconyl-CoA (R02404, EC 6.2.1.5). Catalysed by succinyl-CoA synthetase alpha subunit: sucD, SCO6586; succinyl-CoA synthetase beta subunit: sucC, SCO6585.
  Itaconate <=> Itaconyl-CoA. Succinyl-CoA + Itaconate <=> Succinate + Itaconyl-CoA (R02407, EC 2.8.3.-). Catalysed by itaconate CoA-transferase: SCE66.09.
  2-Deoxy-5-keto-D-gluconic acid 6-phosphate <=> 2-Deoxy-5-keto-D-gluconic acid. 2-Deoxy-5-keto-D-gluconic acid + ATP <=> 2-Deoxy-5-keto-D-gluconic acid 6-phosphate + ADP (R05661, EC 2.7.1.92). Catalysed by 5-dehydro-2-deoxygluconokinase: SC8F11.04c (SCO6978).
  D-Fructose 6-phosphate <=> D-Fructose 1,6-bisphosphate. Diphosphate + D-Fructose 6-phosphate <=> Orthophosphate + D-Fructose 1,6-bisphosphate (R00764, EC 2.7.1.90). Catalysed by ATP-dependent phosphofructokinase / diphosphate-dependent phosphofructokinase: pfkA3, SC6E10.13c, SC6A11.02.
  GTP <=> Guanosine 3'-diphosphate 5'-triphosphate. ATP + GTP <=> AMP + Guanosine 3'-diphosphate 5'-triphosphate (R00429, EC 2.7.6.5). Catalysed by GTP diphosphokinase / guanosine-3',5'-bis(diphosphate) 3'-diphosphatase: SCL2.03c (SCO1513), SC4H2.15 (SCO5794).
  Guanosine 3'-diphosphate 5'-triphosphate <=> Guanosine 3',5'-bis(diphosphate). Guanosine 3'-diphosphate 5'-triphosphate + H2O <=> Guanosine 3',5'-bis(diphosphate) + Orthophosphate (R03409, EC 3.6.1.11, 3.6.1.40). Catalysed by exopolyphosphatase / guanosine-5'-triphosphate,3'-diphosphate pyrophosphatase: SCF81.16 (SCO0757), SCE41.02c (SCO3093), SCE7.15c (SCO3348).
  Guanosine 3',5'-bis(diphosphate) <=> GDP. Guanosine 3',5'-bis(diphosphate) + H2O <=> GDP + Diphosphate (R00336, EC 3.1.7.2). Catalysed by GTP diphosphokinase / guanosine-3',5'-bis(diphosphate) 3'-diphosphatase: SCL2.03c, SC4H2.15.
  GDP <=> GTP. GTP + Pyruvate <=> GDP + Phosphoenolpyruvate (R00430, EC 2.7.1.40). Catalysed by pyruvate kinase: SC7H2.28c, SC8F4.27c.
  GTP <=> 3',5'-Cyclic GMP. GTP <=> 3',5'-Cyclic GMP + Diphosphate (R00434, EC 4.6.1.1). Catalysed by adenylate cyclase: SCK13.20 (SCO4928).
  Guanine <=> GMP. GMP + Diphosphate <=> Guanine + 5-Phospho-alpha-D-ribose 1-diphosphate (R01229, EC 2.4.2.8). Catalysed by hypoxanthine phosphoribosyltransferase: SCE9.12c (SCO3405).
  Xanthine <=> Xanthosine 5'-phosphate. Xanthosine 5'-phosphate + Diphosphate <=> Xanthine + 5-Phospho-alpha-D-ribose 1-diphosphate (R02142, EC 2.4.2.8). Catalysed by hypoxanthine phosphoribosyltransferase: SCE9.12c.
  Xanthosine 5'-phosphate <=> Xanthosine. Xanthosine 5'-phosphate + H2O <=> Xanthosine + Orthophosphate (R02719, EC 3.1.3.5). Catalysed by 5'-nucleotidase: SCD84.19; 5'-nucleotidase: SCE20.17c.
  Xanthosine <=> Xanthine. Xanthosine + Orthophosphate <=> Xanthine + alpha-D-Ribose 1-phosphate (R02297, EC 2.4.2.1). Catalysed by purine-nucleoside phosphorylase: SCK13.09c.
  dGTP <=> dGMP. dGTP + H2O <=> dGMP + Diphosphate (R01855, EC 3.6.1.-). Catalysed by XTP/dITP diphosphohydrolase: SCE19A.02c (SCO2902).
  dGTP <=> Deoxyguanosine. dGTP + H2O <=> Deoxyguanosine + Triphosphate (R01856, EC 3.1.5.1). Catalysed by dGTPase: SC7A8.09c (SCO2470).
  Deoxyguanosine <=> dGMP. dGMP + H2O <=> Deoxyguanosine + Orthophosphate (R01968, EC 3.1.3.5). Catalysed by 5'-nucleotidase: SCD84.19; 5'-nucleotidase: SCE20.17c.
  Deoxyguanosine <=> Guanine. Deoxyguanosine + Orthophosphate <=> Guanine + 2-Deoxy-D-ribose 1-phosphate (R01969, EC 2.4.2.1). Catalysed by purine-nucleoside phosphorylase: SCK13.09c.
  Tetrahydrofolate <=> 10-Formyltetrahydrofolate. 10-Formyltetrahydrofolate + H2O <=> Formate + Tetrahydrofolate (R00944, EC 3.5.1.10). Catalysed by formyltetrahydrofolate deformylase: SCD10.35 (SCO4403).
  Folinic acid <=> 5,10-Methenyltetrahydrofolate. ATP + Folinic acid + H+ <=> ADP + Orthophosphate + 5,10-Methenyltetrahydrofolate (R02301, EC 6.3.3.2). Catalysed by 5-formyltetrahydrofolate cyclo-ligase: SCE87.34 (SCO3183).
  Tetrahydrofolate <=> 10-Formyltetrahydrofolate. L-Methionyl-tRNA + 10-Formyltetrahydrofolate <=> Tetrahydrofolate + N-Formylmethionyl-tRNA (R03940, EC 2.1.2.9). Catalysed by methionyl-tRNA formyltransferase: SCF34.18 (SCO0499), SCL6.30c (SCO1473).
  Tetrahydrofolate <=> 5,10-Methenyltetrahydrofolate. 5'-Phosphoribosylglycinamide + 5,10-Methenyltetrahydrofolate + H2O <=> 5'-Phosphoribosyl-N-formylglycinamide + Tetrahydrofolate (R04326, EC 2.1.2.2). Catalysed by phosphoribosylglycinamide formyltransferase 1: SCD63A.24.
